finalModels (diCenzo-GC/S_meliloti_pSymA_swapping): Valine, leucine and isoleucine biosynthesis
Organism: an organism or community that the file does not name
9 reactions and 6 genes.
The model file names no subsystems; reactions are grouped by the subsystem or pathway that their identifiers have in BiGG, VMH, KEGG or MetaCyc, so a group may be only a fragment of its pathway.

1. 3-Carboxy-3-hydroxy-4-methylpentanoate 3-methyl-2-oxobutanoate-lyase, EC 2.3.3.13, 4.1.3.12
   Acetyl-CoA + H2O + 3-Methyl-2-oxobutanoate => H+ + CoA + 2-Isopropylmalate  (cytosol)
   Genes: smc02717

2. 2-Isopropylmalate hydro-lyase, EC 4.2.1.33
   2-Isopropylmalate <=> H2O + 2-Isopropylmaleate  (cytosol)
   Genes: smc03795 or smc03823

3. 3-Isopropylmalate hydro-lyase, EC 4.2.1.33
   3-Isopropylmalate <=> H2O + 2-Isopropylmaleate  (cytosol)
   Genes: smc03823 and smc03795

4. 2 3 Dihydroxy 3 methylpentanoate hydro lyase, EC 4.2.1.9
   2,3-Dihydroxy-3-methylvalerate => H2O + 3MOP  (cytosol)
   Genes: smc04045

5. 3-Isopropylmalate:NAD+ oxidoreductase, EC 1.1.1.85
   NAD + 3-Isopropylmalate <=> H+ + NADH + 2-isopropyl-3-oxosuccinate  (cytosol)
   Genes: smc04405

6. 2-Oxo-4-methyl-3-carboxypentanoate decarboxylation
   H+ + 2-isopropyl-3-oxosuccinate => CO2 + 4MOP  (cytosol)
   Genes: none (spontaneous)

7. 2 3 Dihydroxy 3 methylpentanoate NADP oxidoreductase, EC 1.1.1.86
   NADP + 2,3-Dihydroxy-3-methylvalerate <=> H+ + NADPH + (R)-3-Hydroxy-3-methyl-2-oxopentanoate  (cytosol)
   Genes: smc04346

8. (S)-2-Aceto-2-hydroxybutanoate:NADP+ oxidoreductase (isomerizing), EC 1.1.1.86, 5.4.99.3
   2-Aceto-2-hydroxybutanoate <=> (R)-3-Hydroxy-3-methyl-2-oxopentanoate  (cytosol)
   Genes: smc04346

9. 2 3 Dihydroxy 3 methylbutanoate NADP oxidoreductase, EC 1.1.1.86
   NADP + 2,3-Dihydroxy-isovalerate <=> H+ + NADPH + 2-Oxo-3-hydroxyisovalerate  (cytosol)
   Genes: smc04346